Aminoacyl-tRNA biosynthesis - Candidatus Karelsulcia muelleri CARI
KEGG pathway sum00970
Organism: Candidatus Karelsulcia muelleri CARI (Prokaryotes > Bacteria > Bacteroidota > Karelsulcia)
Genes are placed on KEGG's reference pathway by orthology. The organism may not use every step.
Class: Genetic Information Processing > Translation

Reactions:
- L-Tyrosine => L-Tyrosyl-tRNA(Tyr). ATP + L-Tyrosine + tRNA(Tyr) <=> AMP + Diphosphate + L-Tyrosyl-tRNA(Tyr) (R02918, EC 6.1.1.1). Catalysed by tyrosyl-tRNA synthetase: tyrS (SMCARI_053).
- L-Alanine => L-Alanyl-tRNA. ATP + L-Alanine + tRNA(Ala) <=> AMP + Diphosphate + L-Alanyl-tRNA (R03038, EC 6.1.1.7). Catalysed by alanyl-tRNA synthetase: alaS (SMCARI_202).
- L-Asparagine => L-Asparaginyl-tRNA(Asn). ATP + L-Asparagine + tRNA(Asn) <=> AMP + Diphosphate + L-Asparaginyl-tRNA(Asn) (R03648, EC 6.1.1.22). Catalysed by asparaginyl-tRNA synthetase: asnS (SMCARI_179).
- L-Glutamine => Glutaminyl-tRNA. ATP + L-Glutamine + tRNA(Gln) <=> AMP + Diphosphate + Glutaminyl-tRNA (R03652, EC 6.1.1.18). Catalysed by glutaminyl-tRNA synthetase: glnS (SMCARI_028).
- Glycine => Glycyl-tRNA(Gly). ATP + Glycine + tRNA(Gly) <=> AMP + Diphosphate + Glycyl-tRNA(Gly) (R03654, EC 6.1.1.14). Catalysed by glycyl-tRNA synthetase: glyS (SMCARI_152).
- L-Histidine => L-Histidyl-tRNA(His). ATP + L-Histidine + tRNA(His) <=> AMP + Diphosphate + L-Histidyl-tRNA(His) (R03655, EC 6.1.1.21). Catalysed by histidyl-tRNA synthetase: hisS (SMCARI_003).
- L-Isoleucine => L-Isoleucyl-tRNA(Ile). ATP + L-Isoleucine + tRNA(Ile) <=> AMP + Diphosphate + L-Isoleucyl-tRNA(Ile) (R03656, EC 6.1.1.5). Catalysed by isoleucyl-tRNA synthetase: ileS (SMCARI_021).
- L-Leucine => L-Leucyl-tRNA. ATP + L-Leucine + tRNA(Leu) <=> AMP + Diphosphate + L-Leucyl-tRNA (R03657, EC 6.1.1.4). Catalysed by leucyl-tRNA synthetase: leuS (SMCARI_055).
- L-Lysine => L-Lysyl-tRNA. ATP + L-Lysine + tRNA(Lys) <=> AMP + Diphosphate + L-Lysyl-tRNA (R03658, EC 6.1.1.6). Catalysed by lysyl-tRNA synthetase, class II: lysS (SMCARI_273).
- L-Methionine => L-Methionyl-tRNA. ATP + L-Methionine + tRNA(Met) <=> AMP + Diphosphate + L-Methionyl-tRNA (R03659, EC 6.1.1.10). Catalysed by methionyl-tRNA synthetase: metG (SMCARI_035).
- L-Phenylalanine => L-Phenylalanyl-tRNA(Phe). ATP + L-Phenylalanine + tRNA(Phe) <=> AMP + Diphosphate + L-Phenylalanyl-tRNA(Phe) (R03660, EC 6.1.1.20). Catalysed by phenylalanyl-tRNA synthetase alpha chain: pheS (SMCARI_283); phenylalanyl-tRNA synthetase beta chain: pheT (SMCARI_006).
- L-Proline => L-Prolyl-tRNA(Pro). ATP + L-Proline + tRNA(Pro) <=> AMP + Diphosphate + L-Prolyl-tRNA(Pro) (R03661, EC 6.1.1.15). Catalysed by prolyl-tRNA synthetase: proS (SMCARI_142).
- L-Serine => L-Seryl-tRNA(Ser). ATP + L-Serine + tRNA(Ser) <=> AMP + Diphosphate + L-Seryl-tRNA(Ser) (R03662, EC 6.1.1.11). Catalysed by seryl-tRNA synthetase: serS (SMCARI_061).
- L-Threonine => L-Threonyl-tRNA(Thr). ATP + L-Threonine + tRNA(Thr) <=> AMP + Diphosphate + L-Threonyl-tRNA(Thr) (R03663, EC 6.1.1.3). Catalysed by threonyl-tRNA synthetase: upp (SMCARI_107).
- L-Tryptophan => L-Tryptophanyl-tRNA(Trp). ATP + L-Tryptophan + tRNA(Trp) <=> AMP + Diphosphate + L-Tryptophanyl-tRNA(Trp) (R03664, EC 6.1.1.2). Catalysed by tryptophanyl-tRNA synthetase: trpS (SMCARI_175).
- L-Valine => L-Valyl-tRNA(Val). ATP + L-Valine + tRNA(Val) <=> AMP + Diphosphate + L-Valyl-tRNA(Val) (R03665, EC 6.1.1.9). Catalysed by valyl-tRNA synthetase: valS (SMCARI_004).
- L-Aspartate => L-Aspartyl-tRNA(Asp). tRNA(Asp) + L-Aspartate + ATP <=> L-Aspartyl-tRNA(Asp) + Diphosphate + AMP (R05577, EC 6.1.1.12). Catalysed by aspartyl-tRNA synthetase: aspS (SMCARI_013).
- L-Glutamate => L-Glutamyl-tRNA(Glu). tRNA(Glu) + L-Glutamate + ATP <=> L-Glutamyl-tRNA(Glu) + Diphosphate + AMP (R05578, EC 6.1.1.17). Catalysed by glutamyl-tRNA synthetase: gltX (SMCARI_037).
- L-Serine => L-Seryl-tRNA(Sec). ATP + L-Serine + tRNA(Sec) <=> AMP + Diphosphate + L-Seryl-tRNA(Sec) (R08218, EC 6.1.1.11). Catalysed by seryl-tRNA synthetase: serS.

Other genes on the map:
- trnA (SMCARI_091): tRNA-Ala [K14218]
- trnR (SMCARI_157): tRNA-Arg [K14219]
- trnR (SMCARI_274): tRNA-Arg [K14219]
- trnN (SMCARI_023): tRNA-Asn [K14220]
- trnD (SMCARI_137): tRNA-Asp [K14221]
- trnC (SMCARI_032): tRNA-Cys [K14222]
- trnQ (SMCARI_223): tRNA-Gln [K14223]
- trnE (SMCARI_220): tRNA-Glu [K14224]
- trnG (SMCARI_078): tRNA-Gly [K14225]
- trnG (SMCARI_100): tRNA-Gly [K14225]
- trnH (SMCARI_065): tRNA-His [K14226]
- trnI (SMCARI_090): tRNA-Ile [K14227]
- trnL (SMCARI_101): tRNA-Leu [K14228]
- trnL (SMCARI_172): tRNA-Leu [K14228]
- trnL (SMCARI_138): tRNA-Lys [K14229]
- trnM (SMCARI_020): tRNA-Met [K14230]
- trnM (SMCARI_181): tRNA-Met [K14230]
- trnM (SMCARI_201): tRNA-Met [K14230]
- trnP (SMCARI_057): tRNA-Phe [K14231]
- trnP (SMCARI_158): tRNA-Pro [K14232]
- trnS (SMCARI_145): tRNA-Ser [K14233]
- trnS (SMCARI_160): tRNA-Ser [K14233]
- trnS (SMCARI_180): tRNA-Ser [K14233]
- trnT (SMCARI_077): tRNA-Thr [K14234]
- trnT (SMCARI_080): tRNA-Thr [K14234]
- SMCARI_075: tRNA-Trp [K14235]
- trnY (SMCARI_079): tRNA-Tyr [K14236]
- trnV (SMCARI_127): tRNA-Val [K14237]
- trnV (SMCARI_191): tRNA-Val [K14237]
